Reactions with no subsystem in Clostridium hathewayi DSM 13479
Subsystem of AGORA2 Clostridium hathewayi DSM 13479, a genome-scale metabolic model of Clostridium hathewayi DSM 13479, version 2.01. It holds 11 reactions and 17 genes.

1. ATP synthase (four protons for one ATP), EC 3.6.3.14
   ADP [cytosol] + 4 H+ [extracellular space] + phosphate [cytosol] => ATP [cytosol] + H2O [cytosol] + 3 H+ [cytosol]
   Genes: unknown genes and (g.26553.CDS.1566 or g.26553.CDS.5473) and (g.26553.CDS.1468 or g.26553.CDS.5622) and g.26553.CDS.5228 and unknown genes and (g.26553.CDS.5761 or g.26553.CDS.6022 or g.26553.CDS.1959) and (g.26553.CDS.1588 or g.26553.CDS.5885)
   MetaNetX MNXR81785

2. cytochrome oxidase bd (ubiquinol-8: 2 protons), EC 1.10.3.14
   2 H+ [cytosol] + 0.5 O2 [cytosol] + Ubiquinol-8 [cytosol] => H2O [cytosol] + 2 H+ [extracellular space] + Ubiquinone-8 [cytosol]
   Genes: unknown gene and g.26553.CDS.4984 and unknown gene and g.26553.CDS.4102 and unknown genes
   MetaNetX MNXR55178

3. formate dehydrogenase (quinone-8: 2 protons), EC 1.1.5.6
   Formate [cytosol] + 3 H+ [cytosol] + Ubiquinone-8 [cytosol] => CO2 [cytosol] + 2 H+ [extracellular space] + Ubiquinol-8 [cytosol]
   Genes: unknown genes and g.26553.CDS.5206
   MetaNetX MNXR68954

4. flavin reductase (NAD), EC 1.5.1.36, 1.5.1.41
   H+ + NADH + Riboflavin => NAD+ + Reduced riboflavin  (cytosol)
   Genes: g.26553.CDS.5444
   MetaNetX MNXR82867

5. hydrogen:ferredoxin oxidoreductase, EC 1.12.7.2
   Reduced ferredoxin => Oxidized ferredoxin + Hydrogen  (cytosol)

6. hydrogenase (ubiquinone-8: 2 protons), EC 1.12.99.6
   Hydrogen [cytosol] + 2 H+ [cytosol] + Ubiquinone-8 [cytosol] => 2 H+ [extracellular space] + Ubiquinol-8 [cytosol]
   Genes: unknown genes and g.26553.CDS.3485 and unknown gene
   MetaNetX MNXR69266

7. NADH dehydrogenase (menaquinone-8 & 0 protons), EC 1.6.5.3
   H+ + Menaquinone 8 + NADH => Menaquinol 8 + NAD+  (cytosol)
   Genes: g.26553.CDS.1778
   MetaNetX MNXR83428

8. NADH dehydrogenase (ubiquinone-8 ), EC 1.6.5.3
   H+ + NADH + Ubiquinone-8 => NAD+ + Ubiquinol-8  (cytosol)
   Genes: g.26553.CDS.1778
   MetaNetX MNXR83430

9. NADH dehydrogenase (ubiquinone-8 & 3.5 protons), EC 1.6.5.3
   4.5 H+ [cytosol] + NADH [cytosol] + Ubiquinone-8 [cytosol] => 3.5 H+ [extracellular space] + NAD+ [cytosol] + Ubiquinol-8 [cytosol]
   Genes: unknown genes and g.26553.CDS.5536 and unknown genes
   MetaNetX MNXR83431

10. NADH dehydrogenase (demethylmenaquinone-8 & 0 protons), EC 1.6.5.3
   2-Demethylmenaquinone 8 + H+ + NADH => 2-Demethylmenaquinol 8 + NAD+  (cytosol)
   Genes: g.26553.CDS.1778
   MetaNetX MNXR26765

11. biomass172
   0.0079397 10-Formyltetrahydrofolate + 0.0079397 2-Demethylmenaquinone 8 + 0.0079397 5-Methyltetrahydrofolate + 0.0079397 acyl carrier protein + 0.0018061 Peptidoglycan polymer (n subunits) + 0.0079397 Adenosylcobalamin + 0.0018061 Anteisoheptadecanoyllipoteichoic acid (n=24), linked, unsubstituted + 0.0018061 Anteisoheptadecanoyllipoteichoic acid (n=24), linked, N-acetyl-D-glucosamine + 0.0018061 Anteisoheptadecanoyllipoteichoic acid (n=24), linked, D-alanine substituted + 0.0018061 Anteisoheptadecanoyllipoteichoic acid (n=24), linked, glucose substituted + 0.26756 L-alanine + 0.0079397 S-Adenosyl-L-methionine + 0.1934 L-arginine + 0.14833 L-asparagine + 0.14833 L-aspartate + 41.2914 ATP + 0.0079397 calcium(2+) + 0.0079397 Chloride + 0.0085871 cardiolipin (tetraoctadecanoyl, n-C18:0) + 0.0085871 cardiolipin (14-methyl-hexadecanoyl, anteiso-C17) + 0.0085871 cardiolipin (15-methyl-hexadecanoyl, iso-C17) + 0.0079397 CoA + 0.0079397 Co2+ + 0.026124 CTP + 0.0079397 Cu2+ + 0.056954 L-cysteine + 0.014912 dATP + 0.011963 dCTP + 0.011963 dGTP + DNA replication + 0.014912 dTTP + 0.0079397 FAD + 0.0079397 Fe2+ + 0.0079397 Fe3+ + 0.26101 L-glutamine + 0.26101 L-glutamate + 0.40933 Glycine + 0.0018061 glycerol teichoic acid (n=45), linked, unsubstituted + 0.0018061 glycerol teichoic acid (n=45), linked, D-ala substituted + 0.0018061 glycerol teichoic acid (n=45), linked, glucose substituted + 0.0079397 Reduced glutathione + 0.042403 GTP + 41.257 H+ + 0.081948 L-histidine + 0.0018061 Isoheptadecanoyllipoteichoic acid (n=24), linked, unsubstituted + 0.0018061 Isoheptadecanoyllipoteichoic acid (n=24), linked, N-acetyl-D-glucosamine + 0.0018061 Isoheptadecanoyllipoteichoic acid (n=24), linked, D-alanine substituted + 0.0018061 Isoheptadecanoyllipoteichoic acid (n=24), linked, glucose substituted + 0.27043 L-isoleucine + 0.0079397 potassium + 0.34746 L-leucine + 0.3237 L-lysine + 0.1135 L-methionine + 0.0079397 magnesium + 0.0079397 Mn2+ + 0.0079397 Menaquinone 8 + 0.0079397 NAD+ + 0.0079397 NADP+ + 0.0085871 phosphatidylethanolamine (dioctadecanoyl, n-C18:0) + 0.0085871 Phosphatidylethanolamine (14-methyl-hexadecanoyl, anteiso-C17) + 0.0085871 Phosphatidylethanolamine (15-methyl-hexadecanoyl, iso-C17) + 0.0085871 Phosphatidylglycerol (dioctadecanoyl, n-C18:0) + 0.0085871 Phosphatidylglycerol (14-methyl-hexadecanoyl, anteiso-C17) + 0.0085871 Phosphatidylglycerol (15-methyl-hexadecanoyl, iso-C17) + 0.17619 L-phenylalanine + 0.0079397 Protoheme + 0.16103 L-proline + Protein biosynthesis + 0.0079397 Putrescine + 0.0079397 Pyridoxal 5-phosphate + 0.0079397 Ubiquinone-8 + 0.0079397 Riboflavin + RNA transcription + 0.21675 L-serine + 0.0079397 Siroheme + 0.0079397 sulfate + 0.0079397 Spermidine + 0.0018061 Stearoyllipoteichoic acid (n=24), linked, unsubstituted + 0.0018061 Stearoyllipoteichoic acid (n=24), linked, N-acetyl-D-glucosamine + 0.0018061 Stearoyllipoteichoic acid (n=24), linked, D-alanine substituted + 0.0018061 Stearoyllipoteichoic acid (n=24), linked, glucose substituted + 0.0018061 minor teichoic acid (acetylgalactosamine glucose phosphate, n=30) + 0.0079397 5,6,7,8-Tetrahydrofolate + 0.0079397 Thiamine diphosphate + 0.18684 L-threonine + 0.054496 L-tryptophan + 0.11104 L-tyrosine + 0.0018061 Undecaprenyl diphosphate + 0.001806 UDP-D-glucuronate + 0.028225 UTP + 0.30772 L-valine + 0.0079397 Zinc => 0.0072242 Peptidoglycan polymer (n-1 subunits) + 41.257 ADP + 0.0079397 apoprotein + Produced biomass + 0.0079397 Cobinamide + 0.0079397 5,6-Dimethylbenzimidazole + 45.354 H2O + 41.2491 phosphate + 0.1849 Diphosphate  (cytosol)